Plant polysaccharide degradation in Klebsiella sp. 1_1_55
Subsystem of AGORA 1.03 Klebsiella sp. 1_1_55, a genome-scale metabolic model of Klebsiella sp. 1_1_55. It holds 6 reactions and 4 genes.

1. Alpha-galactosidase (EC 3.2.1.22) (MANA4)
   H2O + mannotriose (beta-1,4) ⇌ D-Galactose + Melibiose  (cytosol)
   Genes: 469608.3.peg.4136 or 469608.3.peg.4909

2. a-galactosidase (stachyose) (STYSGH)
   H2O + Stachyose ⇌ D-Galactose + Raffinose  (cytosol)
   Genes: 469608.3.peg.4136 or 469608.3.peg.4909

3. Raffinose galactohydrolase (RAFGH), EC 3.2.1, 3.2.1.22
   H2O + Raffinose → D-Galactose + Sucrose  (cytosol)
   Genes: 469608.3.peg.4136 or 469608.3.peg.4909

4. sucrose hydrolyzing enzyme (SUCR), EC 2.4.1.10, 2.4.1.4, 2.4.1.9
   H2O + Sucrose → D-Fructose + D-glucose  (cytosol)

5. raffinose hydrolyzing enzyme (RAFH), EC 3.2.1.26
   H2O + Raffinose → D-Fructose + Melibiose  (cytosol)
   Genes: 469608.3.peg.2568 or 469608.3.peg.3175

6. a-galactosidase (melibiose) (GALS3), EC 3.2.1.22
   H2O + Melibiose → D-Galactose + D-glucose  (cytosol)
   Genes: 469608.3.peg.4136 or 469608.3.peg.4909